One subsystem of 480.345 (emmamglass/PATHGENN), a genome-scale metabolic model of Moraxella catarrhalis: 3 reactions and 4 genes.
The model file names no subsystems; reactions are grouped by the subsystem or pathway that their identifiers have in BiGG, VMH, KEGG or MetaCyc, so a group may be only a fragment of its pathway.
The model names genes by KEGG entries, such as amc:MADE_1001325. These are probably homologs, not this organism's own genes.

1. Nitrile aminohydrolase, EC 3.5.5.1
   Cyanobenzene + 2 H2O <-> Benzoate + NH3  (cytosol)
   Genes: amc:MADE_1001325

2. Acylamide aminohydrolase, EC 3.5.1.4
   Benzamide + H2O -> NH3 + Benzoate  (cytosol)
   Genes: vei:Veis_0353 or lagg:B0E33_10030

3. vanillin:NAD oxidoreductase, EC 1.2.1.67
   Vanillin + H2O + NAD <-> Vanillate + NADH + 2 H+  (cytosol)
   Genes: pstg:E8M01_18255

Genes: amc:MADE_1001325, vei:Veis_0353, lagg:B0E33_10030, pstg:E8M01_18255

Subsystem: Aminobenzoate degradation